EMBL GEMs Paenibacillus alvei DSM 29: Glutamate metabolism
Organism: Paenibacillus alvei DSM 29
4 reactions and 5 genes.
The model file names no subsystems; reactions are grouped by the subsystem or pathway that their identifiers have in BiGG, VMH, KEGG or MetaCyc, so a group may be only a fragment of its pathway.

1. Glutamine synthetase (GLNS), EC 6.3.1.2
   ATP + L-Glutamate + Ammonium => ADP + L-Glutamine + H+ + Phosphate  (cytosol)
   Genes: glnA [WP_005544684_1] or glnA [WP_005548421_1] or glnA [WP_005549861_1]

2. Glutaminase (GLUN), EC 6.3.5.5
   L-Glutamine + H2O => L-Glutamate + Ammonium  (cytosol)
   Genes: glsA [WP_005550454_1]

3. Glutamate dehydrogenase  NAD (GLUDxi), EC 1.4.1.4
   L-Glutamate + H2O + NAD+ => 2-Oxoglutarate + H+ + NADH + Ammonium  (cytosol)
   Genes: OB446_RS34880 [WP_005543617_1]

4. Glutamate synthase (NADPH) (GLUSy), EC 1.4.1.13
   2-Oxoglutarate + L-Glutamine + H+ + NADPH => 2 L-Glutamate + NADP+  (cytosol)
   Genes: gltB [WP_005542610_1] and OB446_RS47755 [WP_005549929_1]

Genes: glnA, OB446_RS34880, glsA, gltB, OB446_RS47755